Nitrogen metabolism in Yarrowia lipolytica CLIB122
Subsystem of blankName (SysBioChalmers/Yarrowia_Multifactor), a genome-scale metabolic model of Yarrowia lipolytica CLIB122. It holds 3 reactions.

1. bicarbonate formation
   H2O + CO2 <-> H+_p+1 + bicarbonate  (mitochondrion)

2. bicarbonate formation
   H2O + CO2 <-> H+_p+1 + bicarbonate  (cytoplasm)

3. bicarbonate formation
   H2O + CO2 <-> H+_p+1 + bicarbonate  (extracellular) Closed in the default model.